Arginine and proline metabolism in an organism or community that the file does not name
Subsystem of A3R12 (sirno/niche_expansion_data), a genome-scale metabolic model of an organism or community that the file does not name. It holds 31 reactions and 33 genes.
The model file names no subsystems; reactions are grouped by the subsystem or pathway that their identifiers have in BiGG, VMH, KEGG or MetaCyc, so a group may be only a fragment of its pathway.

- N2-Acetyl-L-ornithine + H2O => Acetate + Ornithine in the cytosol. Acetylornithine deacetylase (EC 3.5.1.16), encoded by SEED_fig_6666666_304701_peg_2629.
- Carbamoyl phosphate + Ornithine <=> L-Citrulline + H+ + Phosphate in the cytosol. Ornithine carbamoyltransferase (EC 2.1.3.3), encoded by SEED_fig_6666666_304701_peg_2633.
- L-Aspartate + ATP + L-Citrulline => AMP + N(omega)-(L-Arginino)succinate + H+ + Diphosphate in the cytosol. Argininosuccinate synthase (EC 6.3.4.5), encoded by SEED_fig_6666666_304701_peg_2634 or SEED_fig_6666666_304701_peg_2635.
- N(omega)-(L-Arginino)succinate <=> L-Arginine + Fumarate in the cytosol. Argininosuccinate lyase (EC 4.3.2.1), encoded by SEED_fig_6666666_304701_peg_2635.
- L-Arginine + H+ => Agmatine + CO2 in the cytosol. Arginine decarboxylase (EC 4.1.1.19), encoded by SEED_fig_6666666_304701_peg_660.
- L-Arginine + Succinyl-CoA => CoA + H+ + N2-Succinyl-L-arginine in the cytosol. Arginine succinyltransferase (EC 2.3.1.109), encoded by SEED_fig_6666666_304701_peg_1330 or SEED_fig_6666666_304701_peg_498.
- 2 H+ + 2 H2O + N2-Succinyl-L-arginine => CO2 + 2 Ammonium + N2-Succinyl-L-ornithine in the cytosol. Succinylarginine dihydrolase (EC 3.5.3.23), encoded by SEED_fig_6666666_304701_peg_3769 or SEED_fig_6666666_304701_peg_499.
- 2-Oxoglutarate + N2-Succinyl-L-ornithine => L-Glutamate + N2-Succinyl-L-glutamate 5-semialdehyde in the cytosol. Succinylornithine transaminase (EC 2.6.1.81), encoded by SEED_fig_6666666_304701_peg_1329 or SEED_fig_6666666_304701_peg_499.
- Acetyl-CoA + L-Glutamate => N-Acetyl-L-glutamate + CoA + H+ in the cytosol. N-acetylglutamate synthase (EC 2.3.1.1), encoded by SEED_fig_6666666_304701_peg_2636.
- N-Acetyl-L-glutamate + ATP => N-Acetyl-L-glutamyl 5-phosphate + ADP in the cytosol. Acetylglutamate kinase (EC 2.7.2.8), encoded by SEED_fig_6666666_304701_peg_2632.
- N-Acetyl-L-glutamate 5-semialdehyde + NADP+ + Phosphate <=> N-Acetyl-L-glutamyl 5-phosphate + H+ + NADPH in the cytosol. N-acetyl-g-glutamyl-phosphate reductase (EC 1.2.1.38), encoded by SEED_fig_6666666_304701_peg_2631.
- N2-Acetyl-L-ornithine + 2-Oxoglutarate <=> N-Acetyl-L-glutamate 5-semialdehyde + L-Glutamate in the cytosol. Acetylornithine transaminase (EC 2.6.1.11), encoded by SEED_fig_6666666_304701_peg_1329 or SEED_fig_6666666_304701_peg_499.
- N-Acetyl-L-glutamate 5-semialdehyde + H2O => Acetate + L-Glutamate 5-semialdehyde in the cytosol. N-acetylornithine deacetylase, encoded by SEED_fig_6666666_304701_peg_2629.
- L-Glutamate 5-semialdehyde => 1-Pyrroline-5-carboxylate + H+ + H2O in the cytosol. L-glutamate 5-semialdehyde dehydratase (spontaneous), spontaneous (no gene).
- 1-Pyrroline-5-carboxylate + 2 H2O + NAD+ => L-Glutamate + H+ + NADH in the cytosol. 1-pyrroline-5-carboxylate dehydrogenase (EC 1.5.1.12), encoded by SEED_fig_6666666_304701_peg_3730.
- ATP + L-Glutamate => ADP + L-Glutamate 5-phosphate in the cytosol. Glutamate 5-kinase (EC 2.7.2.11), encoded by SEED_fig_6666666_304701_peg_1243 or SEED_fig_6666666_304701_peg_3954.
- L-Glutamate 5-phosphate + H+ + NADPH => L-Glutamate 5-semialdehyde + NADP+ + Phosphate in the cytosol. Glutamate-5-semialdehyde dehydrogenase (EC 1.2.1.41), encoded by SEED_fig_6666666_304701_peg_1244 or SEED_fig_6666666_304701_peg_3955.
- 1-Pyrroline-5-carboxylate + 2 H+ + NADPH => NADP+ + L-Proline in the cytosol. Pyrroline-5-carboxylate reductase (EC 1.5.1.2), encoded by SEED_fig_6666666_304701_peg_322.
- FAD + L-Proline => 1-Pyrroline-5-carboxylate + FADH2 + H+ in the cytosol. Proline dehydrogenase (EC 1.5.99.8), encoded by SEED_fig_6666666_304701_peg_3730.
- H2O + NAD+ + N2-Succinyl-L-glutamate 5-semialdehyde => 2 H+ + NADH + N2-Succinyl-L-glutamate in the cytosol. Succinylglutamic semialdehyde dehydrogenase (EC 1.2.1.71), encoded by SEED_fig_6666666_304701_peg_497.
- H2O + N2-Succinyl-L-glutamate => L-Glutamate + Succinate in the cytosol. Succinylglutamate desuccinylase (EC 3.5.1.96), encoded by SEED_fig_6666666_304701_peg_3705.
- Ornithine => Ammonium + L-Proline in the cytosol. Ornithine cyclodeaminase (EC 4.3.1.12), encoded by SEED_fig_6666666_304701_peg_2778.
- H2O + L-Prolinylglycine => Glycine + L-Proline in the cytosol. Aminopeptidase (pro-gly), encoded by SEED_fig_6666666_304701_peg_2451 or SEED_fig_6666666_304701_peg_709 or SEED_fig_6666666_304701_peg_971.
- 2 ATP + L-Glutamine + H2O + Bicarbonate => 2 ADP + Carbamoyl phosphate + L-Glutamate + 2 H+ + Phosphate in the cytosol. Carbamoyl-phosphate synthase (glutamine-hydrolysing) (EC 6.3.5.5), encoded by SEED_fig_6666666_304701_peg_3726 or SEED_fig_6666666_304701_peg_3727 or SEED_fig_6666666_304701_peg_773 or (SEED_fig_6666666_304701_peg_3726 and SEED_fig_6666666_304701_peg_3727).
- 2-Oxoglutarate + Putrescine => 4-Aminobutanal + L-Glutamate in the cytosol. Putrescine Transaminase (EC 2.6.1.82), no gene assigned.
- 4-Aminobutanal + H2O + NAD+ => 4-Aminobutanoate + 2 H+ + NADH in the cytosol. Aminobutyraldehyde dehydrogenase (EC 1.2.1.3), encoded by SEED_fig_6666666_304701_peg_1318.
- 4-Aminobutanoate + 2-Oxoglutarate => L-Glutamate + Succinic semialdehyde in the cytosol. 4-aminobutyrate transaminase (EC 2.6.1.19), no gene assigned.
- H2O + NAD+ + Succinic semialdehyde => 2 H+ + NADH + Succinate in the cytosol. Succinate-semialdehyde dehydrogenase (NAD) (EC 1.2.1.24), encoded by SEED_fig_6666666_304701_peg_1318 or SEED_fig_6666666_304701_peg_1443 or SEED_fig_6666666_304701_peg_3754 or (SEED_fig_6666666_304701_peg_2906 and SEED_fig_6666666_304701_peg_3754).
- H2O + NADP+ + Succinic semialdehyde => 2 H+ + NADPH + Succinate in the cytosol. Succinate-semialdehyde dehydrogenase (NADP) (EC 1.2.1.79), encoded by SEED_fig_6666666_304701_peg_1318 or SEED_fig_6666666_304701_peg_1443 or SEED_fig_6666666_304701_peg_2906 or SEED_fig_6666666_304701_peg_3754 or (SEED_fig_6666666_304701_peg_2906 and SEED_fig_6666666_304701_peg_3754).
- Glutathionylspermidine + H2O => Reduced glutathione + Spermidine in the cytosol. Glutathionylspermidine amidase (EC 3.5.1.-, 3.5.1.78), encoded by SEED_fig_6666666_304701_peg_3032.
- ATP + Reduced glutathione + Spermidine => ADP + Glutathionylspermidine + H+ + Phosphate in the cytosol. Glutathionylspermidine synthetase (EC 6.3.1.8, 6.3.1.9), encoded by SEED_fig_6666666_304701_peg_3032.

Genes: SEED_fig_6666666_304701_peg_1318, SEED_fig_6666666_304701_peg_2632, SEED_fig_6666666_304701_peg_2636, SEED_fig_6666666_304701_peg_2629, SEED_fig_6666666_304701_peg_1329, SEED_fig_6666666_304701_peg_499, SEED_fig_6666666_304701_peg_2631, SEED_fig_6666666_304701_peg_2451, SEED_fig_6666666_304701_peg_709, SEED_fig_6666666_304701_peg_971, SEED_fig_6666666_304701_peg_660, SEED_fig_6666666_304701_peg_2635, SEED_fig_6666666_304701_peg_2634, SEED_fig_6666666_304701_peg_1330, SEED_fig_6666666_304701_peg_498, SEED_fig_6666666_304701_peg_3726, SEED_fig_6666666_304701_peg_3727, SEED_fig_6666666_304701_peg_773, SEED_fig_6666666_304701_peg_1244, SEED_fig_6666666_304701_peg_3955, SEED_fig_6666666_304701_peg_1243, SEED_fig_6666666_304701_peg_3954, SEED_fig_6666666_304701_peg_3032, SEED_fig_6666666_304701_peg_2633, SEED_fig_6666666_304701_peg_2778, SEED_fig_6666666_304701_peg_3730, SEED_fig_6666666_304701_peg_322, SEED_fig_6666666_304701_peg_3769, SEED_fig_6666666_304701_peg_3705, SEED_fig_6666666_304701_peg_497, SEED_fig_6666666_304701_peg_1443, SEED_fig_6666666_304701_peg_3754, SEED_fig_6666666_304701_peg_2906